ModelinRefCondition_dhf_c (bgoli/cbmpy-dev): Alanine and Aspartate Metabolism
Organism: an organism or community that the file does not name
6 reactions.
The model file names no subsystems; reactions are grouped by the subsystem or pathway that their identifiers have in BiGG, VMH, KEGG or MetaCyc, so a group may be only a fragment of its pathway.

1. alanine racemase (ALAR), EC 5.1.1.1
   L-Alanine ⇌ D-Alanine  (cytosol)

2. aspartate-semialdehyde dehydrogenase, irreversible (ASADi)
   H+ + NADPH + 4-Phospho-L-aspartate → NADP+ + Phosphate + L-Aspartate 4-semialdehyde  (cytosol)

3. L-asparaginase (ASNN), EC 3.5.1.1, 3.5.1.38, 3.5.5.4
   H2O + L-Asparagine → L-Aspartate + Ammonium  (cytosol)

4. aspartate transaminase (ASPTA), EC 2.6.1.1
   2-Oxoglutarate + L-Aspartate ⇌ L-Glutamate + Oxaloacetate  (cytosol)

5. L-aspartate oxidase (ASPO1), EC 1.4.3.16, 1.4.3.2
   L-Aspartate + H2O + O2 → Ammonium + Oxaloacetate + Hydrogen peroxide  (cytosol)

6. asparagine synthase (glutamine-hydrolysing) (ASNS1), EC 6.3.5.4
   ATP + H2O + L-Glutamine + L-Aspartate → H+ + Diphosphate + L-Glutamate + AMP + L-Asparagine  (cytosol)